Glycosphingolipid biosynthesis - lacto and neolacto series in Pongo abelii
Subsystem of Path2Models BMID000000140269, a genome-scale metabolic model of Pongo abelii. It holds 48 reactions and 26 genes.
The model assigns no subsystems; reactions are grouped by the KEGG pathway of their KEGG reaction, so a group may be only a fragment of its pathway. Arrows are two-way because the pipeline did not curate directions.

- UDP + MNXM9255 ⇌ MNXM4137 + UDP-N-acetyl-alpha-D-glucosamine(2-) in the intracellular. MNXR59983_i (EC 2.4.1.149), encoded by B3GNT3 or B4GAT1 or B3GNT2.
- GDP-beta-L-fucose(2-) + MNXM4137 ⇌ MNXM13334 + GDP(2-) in the intracellular. MNXR60051_i (EC 2.4.1.-), encoded by FUT9 or FUT6 or LOC100432841 or FUT4 or FUT7.
- GDP-beta-L-fucose(2-) + MNXM9269 ⇌ MNXM13346 + GDP(2-) in the intracellular. MNXR60049_i (EC 2.4.1.-), encoded by FUT9 or FUT6 or LOC100432841 or FUT4 or FUT7.
- GDP-beta-L-fucose(2-) + MNXM9274 ⇌ GDP(2-) + MNXM9269 in the intracellular. MNXR60048_i (EC 2.4.1.-), encoded by FUT9 or FUT6 or LOC100432841 or FUT4.
- GDP-beta-L-fucose(2-) + MNXM9271 ⇌ MNXM13341 + GDP(2-) in the intracellular. MNXR60050_i (EC 2.4.1.-), encoded by FUT9 or FUT6 or LOC100432841 or FUT4 or FUT7.
- GDP-beta-L-fucose(2-) + MNXM7896 ⇌ MNXM13386 + GDP(2-) in the intracellular. MNXR60047_i (EC 2.4.1.-), encoded by FUT4 or FUT6 or LOC100432841 or FUT9 or FUT7.
- GDP-beta-L-fucose(2-) + MNXM9306 ⇌ GDP(2-) + MNXM9274 in the intracellular. MNXR60004_i (EC 2.4.1.152), encoded by FUT4 or FUT6 or LOC100432841 or FUT9.
- GDP-beta-L-fucose(2-) + MNXM4137 ⇌ GDP(2-) + MNXM7896 in the intracellular. MNXR60003_i (EC 2.4.1.152), encoded by FUT4 or FUT6 or LOC100432841 or FUT9.
- CMP-N-acetyl-beta-neuraminate + MNXM7896 ⇌ MNXM13376 + CMP in the intracellular. MNXR16488_i (EC 2.4.99.-), encoded by ST3GAL6.
- GDP-beta-L-fucose(2-) + MNXM6480 ⇌ GDP(2-) + MNXM9271 in the intracellular. MNXR60011_i (EC 2.4.1.152), encoded by FUT4 or FUT6 or LOC100432841 or FUT9.
- GDP-beta-L-fucose(2-) + MNXM6482 ⇌ MNXM13347 + GDP(2-) in the intracellular. MNXR60017_i (EC 2.4.1.152), encoded by FUT4 or FUT6 or LOC100432841 or FUT9 or FUT7.
- GDP-beta-L-fucose(2-) + alpha-Neup5NAc-(2->3)-beta-D-Galp-(1->4)-beta-D-GlcpNAc-(1->3)-beta-D-Galp-(1->4)-beta-D-Glcp-(1<->1')-Cer ⇌ MNXM13351 + GDP(2-) in the intracellular. MNXR60010_i (EC 2.4.1.152), encoded by FUT4 or FUT7 or FUT6 or LOC100432841 or FUT9.
- beta-D-galactosyl-(1->4)-N-acetyl-beta-D-glucosaminyl-(1->3)-beta-D-galactosyl-(1->4)-beta-D-glucosyl-(1<->1)-ceramide + GDP-beta-L-fucose(2-) ⇌ MNXM13369 + GDP(2-) in the intracellular. MNXR59997_i (EC 2.4.1.152), encoded by FUT4 or FUT6 or LOC100432841 or FUT9 or FUT7.
- GDP-beta-L-fucose(2-) + MNXM7895 ⇌ GDP(2-) + MNXM9259 in the intracellular. galactoside 2-alpha-L-fucosyltransferase / xyloglucan alpha-(1,2)-fucosyltransferase (FUT1) (FT1) (EC 2.4.1.69), encoded by FUT1 or SEC1.
- GDP-beta-L-fucose(2-) + MNXM9259 ⇌ GDP(2-) + MNXM9286 in the intracellular. R06086_c (EC 2.4.1.69), encoded by FUT1 or SEC1.
- GDP-beta-L-fucose(2-) + MNXM9261 ⇌ GDP(2-) + MNXM9286 in the intracellular. MNXR60016_i (EC 2.4.1.69), encoded by FUT1 or SEC1.
- GDP-beta-L-fucose(2-) + MNXM7895 ⇌ GDP(2-) + MNXM9261 in the intracellular. MNXR60015_i (EC 2.4.1.69), encoded by FUT1 or SEC1.
- GDP-beta-L-fucose(2-) + MNXM9319 ⇌ GDP(2-) + MNXM9284 in the intracellular. R06041_c (EC 2.4.1.69), encoded by FUT1 or SEC1.
- UDP-N-acetyl-alpha-D-galactosamine + MNXM9284 ⇌ MNXM13383 + UDP in the intracellular. MNXR60040_i (EC 2.4.1.40), encoded by 100453045.
- beta-D-galactosyl-(1->4)-N-acetyl-beta-D-glucosaminyl-(1->3)-beta-D-galactosyl-(1->4)-beta-D-glucosyl-(1<->1)-ceramide + GDP-beta-L-fucose(2-) ⇌ GDP(2-) + MNXM6482 in the intracellular. galactoside 2-alpha-L-fucosyltransferase / xyloglucan alpha-(1,2)-fucosyltransferase (FUT1) (FT1) (EC 2.4.1.69), encoded by FUT1 or SEC1.
- UDP + MNXM9318 ⇌ MNXM6482 + UDP-alpha-D-galactose in the intracellular. MNXR59999_i (EC 2.4.1.37), encoded by 100453045 or GGTA1.
- UDP + Type A glycolipid ⇌ MNXM6482 + UDP-N-acetyl-alpha-D-galactosamine in the intracellular. MNXR60037_i (EC 2.4.1.40), encoded by 100453045.
- UDP + MNXM9292 ⇌ MNXM6480 + UDP-N-acetyl-alpha-D-galactosamine in the intracellular. MNXR60042_i (EC 2.4.1.40), encoded by 100453045.
- MNXM6480 + UDP-alpha-D-galactose ⇌ MNXM13394 + UDP in the intracellular. MNXR60039_i (EC 2.4.1.37), encoded by 100453045.
- GDP-beta-L-fucose(2-) + MNXM4137 ⇌ GDP(2-) + MNXM6480 in the intracellular. galactoside 2-alpha-L-fucosyltransferase / xyloglucan alpha-(1,2)-fucosyltransferase (FUT1) (FT1) (EC 2.4.1.69), encoded by FUT1 or SEC1.
- GDP-beta-L-fucose(2-) + MNXM9299 ⇌ GDP(2-) + MNXM9318 in the intracellular. galactoside 2-alpha-L-fucosyltransferase / xyloglucan alpha-(1,2)-fucosyltransferase (FUT1) (FT1) (EC 2.4.1.-), encoded by FUT1 or SEC1.
- GDP-beta-L-fucose(2-) + MNXM9276 ⇌ GDP(2-) + MNXM9334 in the intracellular. R06031_c (EC 2.4.1.69), encoded by FUT1 or SEC1.
- UDP-N-acetyl-alpha-D-galactosamine + MNXM9334 ⇌ MNXM13399 + UDP in the intracellular. MNXR60045_i (EC 2.4.1.40), encoded by 100453045.
- H(+) + beta-D-galactosyl-(1->4)-N-acetyl-beta-D-glucosaminyl-(1->3)-beta-D-galactosyl-(1->4)-beta-D-glucosyl-(1<->1)-ceramide + GDP-beta-L-fucose(2-) ⇌ H(+) + GDP(2-) + alpha-L-fucosyl-(1->2)-beta-D-galactosyl-(1->3)-N-acetyl-beta-D-glucosaminyl-(1->3)-beta-D-galactosyl-(1->4)-beta-D-glucosyl-(1<->1)-ceramide in the intracellular. R04646 (EC 2.4.1.69), encoded by FUT1 or SEC1.
- H(+) + UDP + Gal-alpha1->3(Fuc-alpha1->2)Gal-beta1->3GlcNAc-beta1->3LacCer ⇌ alpha-L-fucosyl-(1->2)-beta-D-galactosyl-(1->3)-N-acetyl-beta-D-glucosaminyl-(1->3)-beta-D-galactosyl-(1->4)-beta-D-glucosyl-(1<->1)-ceramide + UDP-alpha-D-galactose in the intracellular. R05107 (EC 2.4.1.37), encoded by 100453045 or GGTA1.
- GDP-beta-L-fucose(2-) + alpha-L-fucosyl-(1->2)-beta-D-galactosyl-(1->3)-N-acetyl-beta-D-glucosaminyl-(1->3)-beta-D-galactosyl-(1->4)-beta-D-glucosyl-(1<->1)-ceramide ⇌ MNXM13361 + GDP(2-) in the intracellular. MNXR60028_i (EC 2.4.1.65), encoded by LOC100432841.
- GDP-beta-L-fucose(2-) + MNXM9309 ⇌ GDP(2-) + Gal-alpha1->3(Fuc-alpha1->2)Gal-beta1->3GlcNAc-beta1->3LacCer in the intracellular. Galactoside_alpha_1_2_L_fucosyltransferase (EC 2.4.1.69), encoded by FUT1 or SEC1.
- GDP-beta-L-fucose(2-) + Gal-alpha1->3(Fuc-alpha1->2)Gal-beta1->3GlcNAc-beta1->3LacCer ⇌ MNXM13372 + GDP(2-) in the intracellular. MNXR60029_i (EC 2.4.1.65), encoded by LOC100432841.
- GDP-beta-L-fucose(2-) + MNXM9330 ⇌ MNXM13390 + GDP(2-) in the intracellular. MNXR60027_i (EC 2.4.1.65), encoded by LOC100432841.
- beta-D-galactosyl-(1->4)-N-acetyl-beta-D-glucosaminyl-(1->3)-beta-D-galactosyl-(1->4)-beta-D-glucosyl-(1<->1)-ceramide + GDP-beta-L-fucose(2-) ⇌ MNXM13342 + GDP(2-) in the intracellular. MNXR60026_i (EC 2.4.1.65), encoded by LOC100432841.
- GDP-beta-L-fucose(2-) + MNXM9327 ⇌ MNXM13395 + GDP(2-) in the intracellular. MNXR60030_i (EC 2.4.1.65), encoded by LOC100432841.
- UDP + MNXM9330 ⇌ alpha-L-fucosyl-(1->2)-beta-D-galactosyl-(1->3)-N-acetyl-beta-D-glucosaminyl-(1->3)-beta-D-galactosyl-(1->4)-beta-D-glucosyl-(1<->1)-ceramide + UDP-N-acetyl-alpha-D-galactosamine in the intracellular. MNXR60031_i (EC 2.4.1.40), encoded by 100453045.
- UDP + MNXM4137 ⇌ N-acetyl-beta-D-glucosaminyl-(1->3)-beta-D-galactosyl-(1->4)-N-acetyl-beta-D-glucosaminyl-(1->3)-beta-D-galactosyl-(1->4)-beta-D-glucosyl-(1<->1)-ceramide + UDP-alpha-D-galactose in the intracellular. MNXR60001_i (EC 2.4.1.-), encoded by B4GALT4 or B4GALT3 or B4GALT1.
- H(+) + UDP + N-acetyl-beta-D-glucosaminyl-(1->3)-beta-D-galactosyl-(1->4)-N-acetyl-beta-D-glucosaminyl-(1->3)-beta-D-galactosyl-(1->4)-beta-D-glucosyl-(1<->1)-ceramide ⇌ beta-D-galactosyl-(1->4)-N-acetyl-beta-D-glucosaminyl-(1->3)-beta-D-galactosyl-(1->4)-beta-D-glucosyl-(1<->1)-ceramide + UDP-N-acetyl-alpha-D-glucosamine(2-) in the intracellular. UDP-N-acetyl-D-glucosamine:beta-D-galactosyl-1,4-N-acetyl-beta-D-glucosaminyl-1,3-beta-D-galactosyl-1,4-beta-D-glucosylceramide beta-1,3-acetylglucosaminyltransferase (EC 2.4.1.149, 2.4.1.163), encoded by B3GNT3 or B3GNT4 or B4GAT1 or B3GNT2.
- H(+) + beta-D-galactosyl-(1->4)-N-acetyl-beta-D-glucosaminyl-(1->3)-beta-D-galactosyl-(1->4)-beta-D-glucosyl-(1<->1)-ceramide + UDP ⇌ N-acetyl-beta-D-glucosaminyl-(1->3)-beta-D-galactosyl-(1->4)-beta-D-glucosyl-(1<->1)-ceramide + UDP-alpha-D-galactose in the intracellular. UDPgalactose:N-acetyl-D-glucosaminyl-1,3-D-galactosyl-1,4-D-glucosylceramide beta-D-galactosyltransferase (EC 2.4.1.-, 2.4.1.86), encoded by B4GALT4 or B4GALT3 or B4GALT2 or B4GALT1 or B3GALT1 or B3GALT2 or B3GALT5 or B3GNT5.
- lactosyl-N-acylsphingosine + UDP-N-acetyl-alpha-D-glucosamine(2-) ⇌ H(+) + N-acetyl-beta-D-glucosaminyl-(1->3)-beta-D-galactosyl-(1->4)-beta-D-glucosyl-(1<->1)-ceramide + UDP in the intracellular. UDP-N-acetyl-D-glucosamine:D-galactosyl-1,4-beta-D-glucosylceramide beta-1,3-acetylglucosaminyltransferase (EC 2.4.1.206), encoded by B3GNT5.
- UDP + MNXM9299 ⇌ beta-D-galactosyl-(1->4)-N-acetyl-beta-D-glucosaminyl-(1->3)-beta-D-galactosyl-(1->4)-beta-D-glucosyl-(1<->1)-ceramide + UDP-alpha-D-galactose in the intracellular. MNXR59984_i (EC 2.4.1.87), encoded by GGTA1 or 100453045.
- CMP-N-acetyl-beta-neuraminate + beta-D-galactosyl-(1->4)-N-acetyl-beta-D-glucosaminyl-(1->3)-beta-D-galactosyl-(1->4)-beta-D-glucosyl-(1<->1)-ceramide ⇌ CMP + alpha-Neup5NAc-(2->3)-beta-D-Galp-(1->4)-beta-D-GlcpNAc-(1->3)-beta-D-Galp-(1->4)-beta-D-Glcp-(1<->1')-Cer in the intracellular. CMP-N-acetylneuraminate:neolactotetraosylceramide alpha-2,3-sialyltransferase (EC 2.4.99.10), encoded by ST3GAL6.
- CMP-N-acetyl-beta-neuraminate + alpha-Neup5NAc-(2->3)-beta-D-Galp-(1->4)-beta-D-GlcpNAc-(1->3)-beta-D-Galp-(1->4)-beta-D-Glcp-(1<->1')-Cer ⇌ MNXM13366 + CMP in the intracellular. MNXR48770_i (EC 2.4.99.8), encoded by ST8SIA1.
- UDP + MNXM9309 ⇌ beta-D-galactosyl-(1->4)-N-acetyl-beta-D-glucosaminyl-(1->3)-beta-D-galactosyl-(1->4)-beta-D-glucosyl-(1<->1)-ceramide + UDP-alpha-D-galactose in the intracellular. MNXR60032_i (EC 2.4.1.87), encoded by GGTA1 or 100453045.
- CMP-N-acetyl-beta-neuraminate + beta-D-galactosyl-(1->4)-N-acetyl-beta-D-glucosaminyl-(1->3)-beta-D-galactosyl-(1->4)-beta-D-glucosyl-(1<->1)-ceramide ⇌ CMP + MNXM9327 in the intracellular. MNXR36276_i (EC 2.4.99.6), encoded by ST3GAL3 or ST3GAL3 or ST3GAL4.
- UDP + MNXM9289 ⇌ MNXM4137 + UDP-N-acetyl-alpha-D-glucosamine(2-) in the intracellular. MNXR60038_i (EC 2.4.1.150), encoded by GCNT2.
- CMP-N-acetyl-beta-neuraminate + MNXM4137 ⇌ MNXM13364 + CMP in the intracellular. MNXR16428_i (EC 2.4.99.10), encoded by ST3GAL6.

Genes: B3GNT3, B4GAT1, B3GNT2, FUT9, FUT6, LOC100432841, FUT4, FUT7, B4GALT4, B4GALT3, B4GALT1, B4GALT2, B3GALT1, B3GALT2, B3GALT5, B3GNT5, B3GNT4, 100453045, FUT1, SEC1, ST3GAL6, GCNT2, ST8SIA1, GGTA1, ST3GAL3, ST3GAL4